AGORA2 Escherichia coli BCE011 MS 01: Xenobiotics metabolism
Organism: Escherichia coli BCE011 MS 01
36 reactions and 42 genes.

- 2-Aryl-2-methylmalonate + H+ <=> 2-Arylpropionate + CO2 in the cytosol. 2-Aryl-2-methylmalonate carboxy-lyase, encoded by ECBCE011MS01_RS12300 or WP_001283490.1.
- Aldophosphamide + H+ + NADH <=> Alcophosphamide + NAD+ in the cytosol. alcophosphamide:NAD+ oxidoreductase, encoded by ECBCE011MS01_RS06360 or ECBCE011MS01_RS07425 or ECBCE011MS01_RS22425 or WP_000741518.1 or ECBCE011MS01_RS18945 or WP_001058802.1 or ECBCE011MS01_RS01750.
- H2O + NAD+ + o-Formylbenzoic acid <=> 2 H+ + NADH + Phthalate in the cytosol. 2-carboxybenzaldehyde dehydrogenase, encoded by WP_000799956.1 or ECBCE011MS01_RS18150.
- Cyclohexylamine + H2O + O2 => Cyclohexanone + Hydrogen peroxide + Ammonium in the cytosol. Cyclohexylamine:oxygen oxidoreductase (deaminating), encoded by WP_001413689.1 or ECBCE011MS01_RS13325.
- (1-Hydroxycyclohexan-1-yl)acetyl-CoA <=> Acetyl-CoA + Cyclohexanone + H+ in the cytosol. (1-Hydroxycyclohexan-1-yl)acetyl-CoA cyclohexanone-lyase, encoded by ECBCE011MS01_RS01880 or WP_001013499.1.
- cis-3-Chloro-2-propene-1-ol + NAD+ <=> cis-3-Chloroallyl aldehyde + H+ + NADH in the cytosol. cis-3-Chloro-2-propene-1-ol:NAD+ oxidoreductase, encoded by ECBCE011MS01_RS22425 or WP_000741518.1 or ECBCE011MS01_RS07425 or ECBCE011MS01_RS06360 or ECBCE011MS01_RS01750 or WP_001058802.1 or ECBCE011MS01_RS18945.
- Cephalosporin C + H2O <=> Acetate + Deacetylcephalosporin C + H+ in the cytosol. Cephalosporin-C acetylhdrolase, encoded by WP_001336442.1.
- 3,4-Dichloroaniline + Malonyl-CoA <=> N-(3,4-Dichlorophenyl)-malonamate + CoA in the cytosol. Malonyl-CoA:3,4-dichloroaniline N-malonyltransferase, encoded by ECBCE011MS01_RS07345 or WP_000187925.1.
- Dichloromethane + H2O <=> 2 Hydrochloric Acid + formaldehyde in the cytosol. Dichloromethane chloride-lyase (chloride-hydrolysing), encoded by ECBCE011MS01_RS20025 or WP_000281668.1 or ECBCE011MS01_RS16220.
- formaldehyde + Mycothiol + NAD+ <=> H+ + NADH + S-Formylmycothiol in the cytosol. formaldehyde:NAD+ oxidoreductase (mycothiol-formylating), encoded by ECBCE011MS01_RS18150 or WP_000799956.1.
- 5,6-Dihydro-5-fluorouracil + H2O <=> alpha-Fluoro-beta-ureidopropionic acid + H+ in the cytosol. 5,6-dihydro-5-fluorouracil amidohydrolase, encoded by ECBCE011MS01_RS24575 or ECBCE011MS01_RS21840.
- 5-Deoxy-5-fluorocytidine + H2O + H+ <=> 5-Deoxy-5-fluorouridine + Ammonium in the cytosol. 5-deoxy-5-fluorocytidine aminohydrolase, encoded by ECBCE011MS01_RS02830.
- H2O + N-Formimino-L-aspartate <=> N-Formyl-L-aspartate + Ammonium in the cytosol. N-Formimino-L-aspartate iminohydrolase, encoded by ECBCE011MS01_RS02765.
- 5-Fluorodeoxyuridine + ATP <=> 5-Fluorodeoxyuridine monophosphate + ADP in the cytosol. ATP:5-fluorodeoxyuridine 5-phosphotransferase, encoded by WP_001173676.1.
- 5-Fluorouridine + ATP <=> 5-Fluorouridine monophosphate + ADP in the cytosol. ATP:5-fluorouridine 5-phosphotransferase, encoded by ECBCE011MS01_RS14385 or WP_000808392.1.
- 5-Fluorouracil + H+ + 5-Phospho-alpha-D-ribose 1-diphosphate <=> 5-Fluorouridine monophosphate + Diphosphate in the cytosol. 5-fluorouridine monophosphate:diphosphate phospho-alpha-D-ribosyl-transferase, encoded by WP_001413605.1 or ECBCE011MS01_RS12035.
- ATP + Guanidinoethyl methyl phosphate <=> ADP + H+ + N-Phosphoguanidinoethyl methyl phosphate in the cytosol. ATP:guanidinoethyyl-methyl-phosphate phosphotransferase, encoded by WP_000529576.1 or ECBCE011MS01_RS12930.
- 4-Hydroxybenzoylformate + H+ <=> 4-Hydroxybenzaldehyde (iJN746) + CO2 in the cytosol. 4-Hydroxybenzoylformate carboxy-lyase, encoded by ECBCE011MS01_RS09315.
- Chloral Hydrate + H+ + NADH => Trichloroethanol + H2O + NAD+ in the cytosol. Trichloroethanol:NAD+ Oxidoreductase (EC 1.1.1.1), encoded by ECBCE011MS01_RS01750 or WP_001058802.1 or ECBCE011MS01_RS18945 or ECBCE011MS01_RS22425 or WP_000741518.1 or ECBCE011MS01_RS07425 or ECBCE011MS01_RS06360.
- 2-Hydroxy-4-hydroxymethyl-benzaldehyde + H2O + NAD+ <=> 4-Hydroxymethylsalicylate + 2 H+ + NADH in the cytosol. 4-Hydroxymethylsalicylaldehyde: NAD+ Oxidoreductase, encoded by WP_000799956.1 or ECBCE011MS01_RS18150.
- 1-Hydroxy-2-naphthaldehyde + H2O + NAD+ <=> 1-Hydroxy-2-naphthoate + 2 H+ + NADH in the cytosol. 1-Hydroxy-2-naphthaldehyde: NAD+ Oxidoreductase, encoded by ECBCE011MS01_RS18150 or WP_000799956.1.
- 6-Oxo-2-hydroxycyclohexane-1-carboxyl-CoA + H2O <=> 3-Hydroxypimelyl-CoA + H+ in the cytosol. 2-hydroxy-6-oxocyclohexane-1-carbonyl-CoA hydrolase (decyclizing), encoded by ECBCE011MS01_RS11215 or WP_001413537.1 or WP_001412674.1 or ECBCE011MS01_RS01895.
- 4-Hydroxy-5-phenyltetrahydro-1,3-oxazin-2-one + NAD+ <=> 5-Phenyl-1,3-oxazinane-2,4-dione + H+ + NADH in the cytosol. 4-hydroxy-5-phenyltetrahydro-1,3-oxazin-2-one:NAD+ oxidoreductase, encoded by ECBCE011MS01_RS22425 or WP_000741518.1 or ECBCE011MS01_RS06360 or ECBCE011MS01_RS07425 or WP_001058802.1 or ECBCE011MS01_RS01750 or ECBCE011MS01_RS18945.
- 3-Isopropylbut-3-enoyl-CoA + H2O <=> 3-Isopropylbut-3-enoic acid + CoA + 2 H+ in the cytosol. 3-Isopropylbut-3-enoyl-CoA thioesterase, encoded by ECBCE011MS01_RS11215 or WP_001413537.1 or WP_001412674.1 or ECBCE011MS01_RS01895.
- 2-Oxocyclohexane-1-carbonyl-CoA + H2O <=> 2 H+ + Pimeloyl-CoA in the cytosol. 2-Ketocyclohexane-1-carboxyl-CoA Hydrolase, encoded by ECBCE011MS01_RS01895 or WP_001412674.1 or ECBCE011MS01_RS11215 or WP_001413537.1.
- ATP + Deoxy-5-methylcytidylate <=> 5-Methyldeoxycytidine diphosphate + ADP in the cytosol. ATP:5-methyldeoxycytidine-5-phosphate phosphotransferase, encoded by WP_000224573.1.
- H2O + 2-Hydroxy-3-methylbenzaldehyde + NAD+ <=> 3-Methylsalicylate + 2 H+ + NADH in the cytosol. 3-Methylsalicylaldehyde: NAD+ Oxidoreductase, encoded by ECBCE011MS01_RS18150 or WP_000799956.1.
- 1-Naphthaldehyde + H2O + NAD+ <=> alpha-Naphthoic acid + 2 H+ + NADH in the cytosol. 1-Naphthaldehyde: NAD+ Oxidoreductase, encoded by ECBCE011MS01_RS18150 or WP_000799956.1.
- 2-Naphthaldehyde + H2O + NAD+ <=> beta-Naphthoic acid + 2 H+ + NADH in the cytosol. 2-Naphthaldehyde: NAD+ Oxidoreductase, encoded by WP_000799956.1 or ECBCE011MS01_RS18150.
- H2O + Penicillin <=> H+ + Penicilloic acid in the cytosol. Penicillin hydrolase, encoded by ECBCE011MS01_RS21840 or ECBCE011MS01_RS24575.
- H2O + Pentanamide <=> Valeric Acid + Ammonium in the cytosol. Pentanamide amidohydrolase, encoded by WP_000912724.1.
- H2O + Penicillin G => Benzylpenicilloic acid + H+ in the cytosol. Penicillin G Hydrolase, encoded by ECBCE011MS01_RS21840 or ECBCE011MS01_RS24575.
- 2-Phenyl-1,3-propanediol monocarbamate + NAD+ <=> 3-Carbamoyl-2-phenylpropionaldehyde + H+ + NADH in the cytosol. 2-phenyl-1,3-propanediol monocarbamate:NAD+ oxidoreductase, encoded by ECBCE011MS01_RS07425 or ECBCE011MS01_RS06360 or ECBCE011MS01_RS22425 or WP_000741518.1 or ECBCE011MS01_RS18945 or ECBCE011MS01_RS01750 or WP_001058802.1.
- NAD+ + trans-3-Chloro-2-propene-1-ol <=> H+ + NADH + trans-3-Chloroallyl aldehyde in the cytosol. trans-3-Chloro-2-propene-1-ol:NAD+ oxidoreductase, encoded by ECBCE011MS01_RS07425 or ECBCE011MS01_RS06360 or WP_000741518.1 or ECBCE011MS01_RS22425 or ECBCE011MS01_RS18945 or ECBCE011MS01_RS01750 or WP_001058802.1.
- 6-Thioinosine 5-monophosphate + H2O + NAD+ <=> 6-Thioxanthine 5-monophosphate + H+ + NADH in the cytosol. 6-thioinosine 5-monophosphate:NAD+ oxidoreductase, encoded by WP_001299507.1.
- ATP + Viomycin <=> ADP + H+ + O-Phosphoviomycin in the cytosol. ATP:viomycin O-phosphotransferase, encoded by WP_000002907.1 or ECBCE011MS01_RS21265.